One subsystem of Model Exported from COBRA Toolbox (hongzhonglu/yeast_GEM_multi_omics_analysis), a genome-scale metabolic model of Saccharomyces cerevisiae S288C: 21 reactions and 14 genes.

reaction | equation | compartment | EC | gene rule | PMID
2-deoxy-D-arabino-heptulosonate 7-phosphate synthetase | D-erythrose 4-phosphate + H2O + phosphoenolpyruvate => 7-phospho-2-dehydro-3-deoxy-D-arabino-heptonic acid + phosphate | cytoplasm | - | ARO3 [YDR035W] or ARO4 [YBR249C] | -
3-deoxy-D-arabino-heptulosonate 7-phosphate synthetase | D-erythrose 4-phosphate + H2O + phosphoenolpyruvate => 7-phospho-2-dehydro-3-deoxy-D-arabino-heptonic acid + phosphate | cytoplasm | - | ARO4 [YBR249C] or ARO3 [YDR035W] | -
3-dehydroquinate synthase | 7-phospho-2-dehydro-3-deoxy-D-arabino-heptonic acid => 3-dehydroquinate + phosphate | cytoplasm | - | ARO1 [YDR127W] | -
3-dehydroquinate dehydratase | 3-dehydroquinate => 3-dehydroshikimate + H2O | cytoplasm | - | ARO1 [YDR127W] | -
shikimate dehydrogenase | 3-dehydroshikimate + H+ + NADPH => NADP(+) + shikimate | cytoplasm | - | ARO1 [YDR127W] | -
prephenate dehydrogenase (NADP) | NADP(+) + prephenate => 3-(4-hydroxyphenyl)pyruvate + CO2 + NADPH | cytoplasm | - | TYR1 [YBR166C] | -
tyrosine transaminase | 3-(4-hydroxyphenyl)pyruvate + L-alanine <=> L-tyrosine + pyruvate | cytoplasm | - | ARO9 [YHR137W] | -
phenylalanine transaminase | L-phenylalanine + pyruvate <=> keto-phenylpyruvate + L-alanine | cytoplasm | - | ARO9 [YHR137W] | -
phenylalanine transaminase | 2-oxoglutarate + L-phenylalanine <=> keto-phenylpyruvate + L-glutamate | cytoplasm | - | ARO8 [YGL202W] | -
tryptophan transaminase | keto-phenylpyruvate + L-tryptophan => indole-3-pyruvate + L-phenylalanine | cytoplasm | - | ARO9 [YHR137W] | -
shikimate kinase | ATP + shikimate => 3-phosphoshikimic acid + ADP + H+ | cytoplasm | - | ARO1 [YDR127W] | -
3-phosphoshikimate 1-carboxyvinyltransferase | 3-phosphoshikimic acid + phosphoenolpyruvate => 5-O-(1-carboxyvinyl)-3-phosphoshikimic acid + phosphate | cytoplasm | - | ARO1 [YDR127W] | -
chorismate synthase | 5-O-(1-carboxyvinyl)-3-phosphoshikimic acid => chorismate + phosphate | cytoplasm | - | ARO2 [YGL148W] | -
anthranilate synthase | chorismate + L-glutamine => anthranilate + H+ + L-glutamate + pyruvate | cytoplasm | - | TRP2 [YER090W] and TRP3 [YKL211C] | -
anthranilate phosphoribosyltransferase | anthranilate + PRPP => diphosphate + N-(5-phospho-beta-D-ribosyl)anthranilate | cytoplasm | - | TRP4 [YDR354W] | -
phosphoribosylanthranilate isomerase | N-(5-phospho-beta-D-ribosyl)anthranilate => 1-(2-carboxyphenylamino)-1-deoxy-D-ribulose 5-phosphate | cytoplasm | - | TRP1 [YDR007W] | -
indole-3-glycerol-phosphate synthase | 1-(2-carboxyphenylamino)-1-deoxy-D-ribulose 5-phosphate + H+ => 1-C-(indol-3-yl)glycerol 3-phosphate + CO2 + H2O | cytoplasm | - | TRP3 [YKL211C] | -
tryptophan synthase (indoleglycerol phosphate) | 1-C-(indol-3-yl)glycerol 3-phosphate + L-serine => glyceraldehyde 3-phosphate + H2O + L-tryptophan | cytoplasm | - | TRP5 [YGL026C] | -
tryptophan transaminase | 2-oxoglutarate + L-tryptophan => indole-3-pyruvate + L-glutamate | cytoplasm | - | ARO8 [YGL202W] | -
chorismate mutase | chorismate => prephenate | cytoplasm | - | ARO7 [YPR060C] | -
prephenate dehydratase | H+ + prephenate => CO2 + H2O + keto-phenylpyruvate | cytoplasm | - | PHA2 [YNL316C] | -

Subsystem: Phenylalanine, tyrosine and tryptophan biosynthesis